SRR9275122.asm1 (Gibbons-Lab/2021_microbiome_course_data): Cysteine Metabolism
Organism: an organism or community that the file does not name
17 reactions and 25 genes.
The model file names no subsystems; reactions are grouped by the subsystem or pathway that their identifiers have in BiGG, VMH, KEGG or MetaCyc, so a group may be only a fragment of its pathway.

- 3-Sulfino-L-alanine + 2-Oxoglutarate + H+ <-> 3-Sulfinopyruvate + L-Glutamate in the cytosol. 3-sulfino-alanine transaminase (irreversible) (EC 2.6.1.1), encoded by k141_367_4 or k141_90_3.
- Cys Gly + H2O -> L-Cysteine + Glycine in the cytosol. Alanyl aminopeptidase (cys-gly) (EC 3.4.11.1, 3.4.11.2, 3.4.11.23, 3.4.13.-, 3.4.13.18), encoded by k141_123_1 or k141_125_1 or k141_510_3 or (k141_260_8 and k141_359_65).
- L-Cysteine + H2O -> Hydrogen sulfide + Ammonium + Pyruvate in the cytosol. Cysteine Desulfhydrase (EC 4.4.1.1, 4.4.1.28, 4.4.1.8), encoded by k141_165_7 or k141_43_11 or k141_90_31.
- O-Acetyl-L-serine + Hydrogen sulfide -> Acetate + L-Cysteine + H+ in the cytosol. Cysteine synthase (EC 2.5.1.47, 2.5.1.65), encoded by k141_103_29 or k141_391_12 or k141_90_31.
- L-Cysteine <-> L-Alanine + Sulfur in the cytosol. Cysteine desulfurase, encoded by k141_531_9.
- 2-Oxoglutarate + L-Cysteine -> L-Glutamate + Mercaptopyruvate in the cytosol. Cysteine transaminase (EC 2.6.1.1, 2.6.1.3), encoded by k141_185_38 or k141_367_4 or k141_90_3.
- O-Acetyl-L-serine + Hydrogen sulfide -> Acetate + L-Cysteine + H+ in the cytosol. Cysteine synthase (EC 2.5.1.47, 2.5.1.65), encoded by k141_103_29.
- 3-Sulfino-L-alanine + 2-Oxoglutarate + H+ -> 3-Sulfinopyruvate + L-Glutamate in the cytosol. ASPA2, encoded by k141_90_3.
- ATP + GTP + H2O + Sulfate -> Adenosine 5'-phosphosulfate + GDP + Phosphate + Diphosphate in the cytosol. Sulfate adenyltransferase (EC 2.7.7.4), encoded by k141_51_2 and k141_51_3.
- Adenosine 5'-phosphosulfate + ATP -> ADP + H+ + 3'-Phosphoadenylyl sulfate in the cytosol. Adenylyl-sulfate kinase (EC 2.7.1.25), encoded by k141_51_2 or k141_51_4 or (k141_51_2 and k141_51_3).
- 3'-Phosphoadenylyl sulfate + Reduced thioredoxin -> 2 H+ + Adenosine 3',5'-bisphosphate + Sulfite + Oxidized thioredoxin in the cytosol. Phosphoadenylyl-sulfate reductase (thioredoxin) (EC 1.8.4.8), encoded by k141_171_16 or k141_310_5 or k141_442_14.
- H2O + Adenosine 3',5'-bisphosphate -> AMP + Phosphate in the cytosol. 3',5'-bisphosphate nucleotidase (EC 3.1.3.7, 3.1.3.97), encoded by k141_112_1.
- 5 H+ + 3 NADPH + Sulfite -> 3 H2O + Hydrogen sulfide + 3 NADP+ in the cytosol. Sulfite reductase (NADPH2) (EC 1.8.1.2), encoded by k141_404_11 or k141_593_5.
- Acetyl-CoA + L-Serine <-> O-Acetyl-L-serine + CoA in the cytosol. Serine O-acetyltransferase (EC 2.3.1.30), encoded by k141_196_14.
- O-Acetyl-L-serine + Reduced thioredoxin + Thiosulfate -> Acetate + L-Cysteine + H+ + Sulfite + Oxidized thioredoxin in the cytosol. Cysteine synthase  Thiosulfate (EC 2.5.1.47, 2.5.1.49, 4.2.99.8), encoded by k141_103_29 or k141_90_31.
- O-Acetyl-L-serine + Thiosulfate -> Acetate + S-Sulfo-L-cysteine in the cytosol. O-acetyl-L-serine sulfhydrylase (EC 2.5.1.47), encoded by k141_103_29 or k141_150_7.
- 2 Reduced glutathione + S-Sulfo-L-cysteine -> L-Cysteine + Oxidized glutathione + H+ + Sulfite in the cytosol. S-sulfo-L-cysteine sulfite lyase, no gene assigned.